Reactions with no subsystem in Phocaeicola salanitronis DSM 18170 (part 1 of 2)
Subsystem of KBase model GCF_000190575.1, a genome-scale metabolic model of Phocaeicola salanitronis DSM 18170. It holds 213 reactions and 171 genes.

1. palmitoyl-lipoteichoic acid synthesis (n=24), linked, glucose substituted (rxn10298_c0), EC 2.4.1.52
   24 UDP-glucose + Palmitoyllipoteichoic acid (n=24), linked, unsubstituted ⇌ 24 UDP + Palmitoyllipoteichoic acid (n=24), linked, glucose substituted  (cytosol)
   Genes: BACSA_RS06020

2. FACOAL160(ISO) (rxn05250_c0), EC 6.2.1.3
   ATP + CoA + fa6 → PPi + AMP + fa6coa  (cytosol)
   Genes: BACSA_RS09105 and BACSA_RS04735 and BACSA_RS10265 and BACSA_RS07745 and BACSA_RS00995

3. isohexadecanoyl-1-acylglycerol-3-phosphate O-acyltransferase (rxn10219_c0), EC 2.3.1.51
   fa6coa + 1-isohexadecanoyl-sn-glycerol 3-phosphate → CoA + H+ + 1,2-diisohexadecanoyl-sn-glycerol 3-phosphate  (cytosol)
   Genes: BACSA_RS01000

4. isohexadecanoyl-phosphatidate cytidylyltransferase (rxn10225_c0), EC 2.7.7.41
   CTP + 1,2-diisohexadecanoyl-sn-glycerol 3-phosphate ⇌ PPi + H+ + CDP-1,2-diisohexadecanoylglycerol  (cytosol)
   Genes: BACSA_RS07435

5. isohexadecanoyl-CDPdiacylglycerol-serine O-phosphatidyltransferase (rxn10231_c0), EC 2.7.8.8
   L-Serine + CDP-1,2-diisohexadecanoylglycerol → CMP + 2 H+ + Diisohexadecanoylphosphatidylserine  (cytosol)
   Genes: BACSA_RS16920

6. isohexadecanoyl-phosphatidylserine decarboxylase (rxn10237_c0), EC 4.1.1.65
   2 H+ + Diisohexadecanoylphosphatidylserine ⇌ CO2 + Diisohexadecanoylphosphatidylethanolamine  (cytosol)
   Genes: BACSA_RS16925

7. isohexadecanoyl-Diacylglycerol kinase (rxn10258_c0), EC 2.7.1.107
   ATP + 1,2-Diisohexadecanoyl-sn-glycerol ⇌ ADP + 1,2-diisohexadecanoyl-sn-glycerol 3-phosphate  (cytosol)
   Genes: BACSA_RS13565

8. 14-methyl-pentadecanoyl-ACP:[acyl-carrier-protein] transferase (rxn05456_c0), EC 2.3.1.0
   CoA + 2 H+ + 14-methyl-pentadecanoyl-ACP ⇌ fa6coa + ACP  (cytosol)
   Genes: BACSA_RS15060

9. [Acyl-carrier-protein] acetyltransferase (rxn05457_c0)
   CoA + Myristoyl-ACP ⇌ Myristoyl-CoA + ACP  (cytosol)
   Genes: BACSA_RS15060

10. myristoyl-1-acylglycerol-3-phosphate O-acyltransferase (rxn10212_c0), EC 2.3.1.51
   H+ + Myristoyl-CoA + 1-tetradecanoyl-sn-glycerol 3-phosphate → CoA + 1,2-ditetradecanoyl-sn-glycerol 3-phosphate  (cytosol)
   Genes: BACSA_RS01000

11. stearyl-ACP:[acyl-carrier-protein] transferase (rxn05459_c0), EC 2.3.1.3
   CoA + H+ + Octodecanoyl-ACP ⇌ strcoa + ACP  (cytosol)
   Genes: BACSA_RS15060

12. stearoyl-1-acylglycerol-3-phosphate O-acyltransferase (rxn10213_c0), EC 2.3.1.51
   H+ + strcoa + 1-octadecanoyl-sn-glycerol 3-phosphate → CoA + 1,2-dioctadecanoyl-sn-glycerol 3-phosphate  (cytosol)
   Genes: BACSA_RS01000

13. 13-methyl-tetra-decanoyl-ACP:[acyl-carrier-protein] transferase (rxn05453_c0), EC 2.3.1.0
   CoA + 2 H+ + 13-methyl-tetra-decanoyl-ACP ⇌ fa3coa + ACP  (cytosol)
   Genes: BACSA_RS15060

14. isopentadecanoyl-1-acylglycerol-3-phosphate O-acyltransferase (rxn10217_c0), EC 2.3.1.51
   fa3coa + 1-isopentadecanoyl-sn-glycerol 3-phosphate → CoA + H+ + 1,2-diisopentadecanoyl-sn-glycerol 3-phosphate  (cytosol)
   Genes: BACSA_RS01000

15. isopentadecanoyl-Diacylglycerol kinase (rxn10256_c0), EC 2.7.1.107
   ATP + 1,2-Diisopentadecanoyl-sn-glycerol ⇌ ADP + 1,2-diisopentadecanoyl-sn-glycerol 3-phosphate  (cytosol)
   Genes: BACSA_RS13565

16. isopentadecanoyl-phosphatidate cytidylyltransferase (rxn10223_c0), EC 2.7.7.41
   CTP + 1,2-diisopentadecanoyl-sn-glycerol 3-phosphate ⇌ PPi + H+ + CDP-1,2-diisopentadecanoylglycerol  (cytosol)
   Genes: BACSA_RS07435

17. isopentadecanoyl-CDPdiacylglycerol-serine O-phosphatidyltransferase (rxn10229_c0), EC 2.7.8.8
   L-Serine + CDP-1,2-diisopentadecanoylglycerol → CMP + 2 H+ + Diisopentadecanoylphosphatidylserine  (cytosol)
   Genes: BACSA_RS16920

18. isopentadecanoyl-phosphatidylserine decarboxylase (rxn10235_c0), EC 4.1.1.65
   2 H+ + Diisopentadecanoylphosphatidylserine ⇌ CO2 + Diisopentadecanoylphosphatidylethanolamine  (cytosol)
   Genes: BACSA_RS16925

19. 2-methylbutanoyl-CoA:[acyl-carrier-protein] transferase (rxn05358_c0), EC 2.3.1.0
   2-Methylbutyryl-CoA + ACP ⇌ CoA + H+ + 2-methylbutyryl-ACP  (cytosol)
   Genes: BACSA_RS15060

20. 4-methyl-3-oxo-hexanoyl-ACP:malonyl-[acyl-carrier-protein] C-acyltransferase (decarboxylating) (rxn05359_c0), EC 2.3.1.0
   Malonyl-acyl-carrierprotein- + 2-methylbutyryl-ACP → CO2 + ACP + 4-methyl-3-oxo-hexanoyl-ACP  (cytosol)
   Genes: BACSA_RS11175 and BACSA_RS13685

21. 2-methylpropionyl-CoA:[acyl-carrier-protein] transferase (rxn05408_c0), EC 2.3.1.0
   Isobutyryl-CoA + ACP ⇌ CoA + H+ + isobutyryl-ACP  (cytosol)
   Genes: BACSA_RS15060

22. 2-methylpropionyl-ACP:malonyl-[acyl-carrier-protein] C-acyltransferase (decarboxylating) (rxn05409_c0), EC 2.3.1.0
   Malonyl-acyl-carrierprotein- + isobutyryl-ACP → CO2 + ACP + 4-methyl-3-oxo-pentanoyl-ACP  (cytosol)
   Genes: BACSA_RS11175 and BACSA_RS13685

23. 14-methyl-hexa-decanoyl-ACP:[acyl-carrier-protein] transferase (rxn05452_c0), EC 2.3.1.0
   CoA + 2 H+ + 14-methyl-hexa-decanoyl-ACP ⇌ fa12coa + ACP  (cytosol)
   Genes: BACSA_RS15060

24. anteisoheptadecanoyl-1-acylglycerol-3-phosphate O-acyltransferase (rxn10215_c0), EC 2.3.1.51
   fa12coa + 1-anteisoheptadecanoyl-sn-glycerol 3-phosphate → CoA + H+ + 1,2-dianteisoheptadecanoyl-sn-glycerol 3-phosphate  (cytosol)
   Genes: BACSA_RS01000

25. anteisoheptadecanoyl-Diacylglycerol kinase (rxn10254_c0), EC 2.7.1.107
   ATP + 1,2-Dianteisoheptadecanoyl-sn-glycerol ⇌ ADP + 1,2-dianteisoheptadecanoyl-sn-glycerol 3-phosphate  (cytosol)
   Genes: BACSA_RS13565

26. anteisoheptadecanoyl-phosphatidate cytidylyltransferase (rxn10221_c0), EC 2.7.7.41
   CTP + 1,2-dianteisoheptadecanoyl-sn-glycerol 3-phosphate ⇌ PPi + H+ + CDP-1,2-dianteisoheptadecanoylglycerol  (cytosol)
   Genes: BACSA_RS07435

27. anteisoheptadecanoyl-CDPdiacylglycerol-serine O-phosphatidyltransferase (rxn10227_c0), EC 2.7.8.8
   L-Serine + CDP-1,2-dianteisoheptadecanoylglycerol → CMP + 2 H+ + Dianteisoheptadecanoylphosphatidylserine  (cytosol)
   Genes: BACSA_RS16920

28. anteisoheptadecanoyl-phosphatidylserine decarboxylase (rxn10233_c0), EC 4.1.1.65
   2 H+ + Dianteisoheptadecanoylphosphatidylserine ⇌ CO2 + Dianteisoheptadecanoylphosphatidylethanolamine  (cytosol)
   Genes: BACSA_RS16925

29. GramNegativeBiomass auto biomass (bio1_biomass)
   35.5403 H2O + 40.1102 ATP + 0.00309647 NAD + 0.00309647 NADP + 0.00309647 CoA + 0.00309647 FAD + 0.00309647 Pyridoxal phosphate + 0.00309647 S-Adenosyl-L-methionine + 0.219088 L-Glutamate + 0.00309647 Heme + 0.00309647 Mn2+ + 0.50987 Glycine + 0.00309647 Zn2+ + 0.427934 L-Alanine + 0.135407 GTP + 0.285438 L-Lysine + 0.200831 L-Aspartate + 0.00309647 GSH + 0.00309647 Sulfate + 0.246697 L-Arginine + 0.0841036 CTP + 0.219088 L-Glutamine + 0.179456 L-Serine + 0.00309647 TPP + 0.00309647 Cu2+ + 0.127801 L-Methionine + 0.0908319 UTP + 0.00309647 Ca2+ + 0.0472019 L-Tryptophan + 0.154519 L-Phenylalanine + 0.120677 L-Tyrosine + 0.0761465 L-Cysteine + 0.00309647 Tetrahydrofolate + 0.00309647 Cl- + 0.375389 L-Leucine + 0.0171427 dATP + 0.00309647 Putrescine + 0.0792636 L-Histidine + 0.184355 L-Proline + 0.200831 L-Asparagine + 0.00309647 Co2+ + 0.352233 L-Valine + 0.211073 L-Threonine + 0.00309647 Calomide + 0.00309647 10-Formyltetrahydrofolate + 0.00309647 K+ + 0.00309647 Riboflavin + 0.0148998 dGTP + 0.00309647 Mg + 0.00309647 Spermidine + 0.241799 L-Isoleucine + 0.00309647 5-Methyltetrahydrofolate + 0.0148998 dCTP + 0.0171427 TTP + 0.00309647 Siroheme + 0.0250106 Bactoprenyl diphosphate + 0.00309647 Fe2+ + 0.00309647 fe3 + 0.00309647 ACP + 0.00309647 2-Demethylmenaquinone 8 + 0.0250106 core oligosaccharide lipid A + 0.00309647 Menaquinone 8 + 0.010648 phosphatidylethanolamine dioctadecanoyl + 0.010648 Phosphatidylglycerol dioctadecanoyl + 0.00309647 Ubiquinone-8 + 0.0250106 Peptidoglycan polymer (n subunits) + 0.010648 Diisoheptadecanoylphosphatidylethanolamine + 0.010648 Dianteisoheptadecanoylphosphatidylethanolamine + 0.010648 Diisoheptadecanoylphosphatidylglycerol + 0.010648 Dianteisoheptadecanoylphosphatidylglycerol + 0.010648 Stearoylcardiolipin (B. subtilis) + 0.010648 Isoheptadecanoylcardiolipin (B. subtilis) + 0.010648 Anteisoheptadecanoylcardiolipin (B. subtilis) + Protein biosynthesis + DNA replication + RNA transcription → 40 ADP + 39.9969 Phosphate + 0.484603 PPi + 40 H+ + 0.00309647 Dimethylbenzimidazole + 0.00309647 Cobinamide + Biomass + 0.00309647 apo-ACP + 0.0250106 Peptidoglycan polymer (n-1 subunits)  (cytosol)

30. Peptidoglycan subunit synthesis (rxn10199_c0)
   Undecaprenyl-diphospho-N-acetylmuramoyl--N-acetylglucosamine-L-ala-D-glu-meso-2-6-diaminopimeloyl-D-ala-D-ala + Peptidoglycan polymer (n-1 subunits) → Bactoprenyl diphosphate + Peptidoglycan polymer (n subunits)  (cytosol)

31. anteisoheptadecanoyl-CDPdiacylglycerol:sn-glycerol-3-phosphate 3-phosphatidyltransferase (rxn10260_c0), EC 2.7.8.5
   Glycerol-3-phosphate + CDP-1,2-dianteisoheptadecanoylglycerol → CMP + Dianteisoheptadecanoylphosphatidylglycerophosphate  (cytosol)

32. anteisoheptadecanoyl-Phosphatidylglycerophosphate phosphohydrolase (rxn10266_c0), EC 3.1.3.27
   H2O + Dianteisoheptadecanoylphosphatidylglycerophosphate → Phosphate + H+ + Dianteisoheptadecanoylphosphatidylglycerol  (cytosol)

33. anteisoheptadecanoyl-cardiolipin synthase (rxn10338_c0)
   2 Dianteisoheptadecanoylphosphatidylglycerol ⇌ Glycerol + Anteisoheptadecanoylcardiolipin (B. subtilis)  (cytosol)
   Genes: BACSA_RS08295 and BACSA_RS13340

34. stearoyl-cardiolipin synthase (rxn10336_c0)
   2 Phosphatidylglycerol dioctadecanoyl ⇌ Glycerol + Stearoylcardiolipin (B. subtilis)  (cytosol)
   Genes: BACSA_RS13340 and BACSA_RS08295

35. isoheptadecanoyl-cardiolipin synthase (rxn10337_c0)
   2 Diisoheptadecanoylphosphatidylglycerol ⇌ Glycerol + Isoheptadecanoylcardiolipin (B. subtilis)  (cytosol)
   Genes: BACSA_RS08295 and BACSA_RS13340

36. myristoyl-cardiolipin synthase (rxn10335_c0)
   2 Phosphatidylglycerol ditetradecanoyl ⇌ Glycerol + Myristoylcardiolipin (B. subtilis)  (cytosol)
   Genes: BACSA_RS13340 and BACSA_RS08295

37. isohexadecanoyl-cardiolipin synthase (rxn10342_c0)
   2 Diisohexadecanoylphosphatidylglycerol ⇌ Glycerol + Isohexadecanoylcardiolipin (B. subtilis)  (cytosol)
   Genes: BACSA_RS13340 and BACSA_RS08295

38. isopentadecanoyl-cardiolipin synthase (rxn10340_c0)
   2 Diisopentadecanoylphosphatidylglycerol ⇌ Glycerol + Isopentadecanoylcardiolipin (B. subtilis)  (cytosol)
   Genes: BACSA_RS13340 and BACSA_RS08295

39. palmitoyl-cardiolipin synthase (rxn10334_c0)
   2 Phosphatidylglycerol dihexadecanoyl ⇌ Glycerol + Palmitoylcardiolipin (B. subtilis)  (cytosol)
   Genes: BACSA_RS08295 and BACSA_RS13340

40. isotetradecanoyl-cardiolipin synthase (rxn10339_c0)
   2 Diisotetradecanoylphosphatidylglycerol ⇌ Glycerol + Isotetradecanoylcardiolipin (B. subtilis)  (cytosol)
   Genes: BACSA_RS08295 and BACSA_RS13340

41. anteisopentadecanoyl-cardiolipin synthase (rxn10341_c0)
   2 Dianteisopentadecanoylphosphatidylglycerol ⇌ Glycerol + Anteisopentadecanoylcardiolipin (B. subtilis)  (cytosol)
   Genes: BACSA_RS13340 and BACSA_RS08295

42. anteisoheptadecanoyl-glycerol-3-phosphate O-acyltransferase (rxn10206_c0), EC 2.3.1.15
   Glycerol-3-phosphate + fa12coa → CoA + 1-anteisoheptadecanoyl-sn-glycerol 3-phosphate  (cytosol)

43. 12-methyl-tetra-decanoyl-ACP:[acyl-carrier-protein] transferase (rxn05451_c0), EC 2.3.1.0
   CoA + 2 H+ + 12-methyl-tetra-decanoyl-ACP ⇌ fa4coa + ACP  (cytosol)
   Genes: BACSA_RS15060

44. anteisopentadecanoyl-1-acylglycerol-3-phosphate O-acyltransferase (rxn10218_c0), EC 2.3.1.51
   fa4coa + 1-anteisopentadecanoyl-sn-glycerol 3-phosphate → CoA + H+ + 1,2-dianteisopentadecanoyl-sn-glycerol 3-phosphate  (cytosol)
   Genes: BACSA_RS01000

45. anteisopentadecanoyl-phosphatidate cytidylyltransferase (rxn10224_c0), EC 2.7.7.41
   CTP + 1,2-dianteisopentadecanoyl-sn-glycerol 3-phosphate ⇌ PPi + H+ + CDP-1,2-dianteisopentadecanoylglycerol  (cytosol)
   Genes: BACSA_RS07435

46. anteisopentadecanoyl-CDPdiacylglycerol-serine O-phosphatidyltransferase (rxn10230_c0), EC 2.7.8.8
   L-Serine + CDP-1,2-dianteisopentadecanoylglycerol → CMP + 2 H+ + Dianteisopentadecanoylphosphatidylserine  (cytosol)
   Genes: BACSA_RS16920

47. anteisopentadecanoyl-phosphatidylserine decarboxylase (rxn10236_c0), EC 4.1.1.65
   2 H+ + Dianteisopentadecanoylphosphatidylserine ⇌ CO2 + Dianteisopentadecanoylphosphatidylethanolamine  (cytosol)
   Genes: BACSA_RS16925

48. anteisopentadecanoyl-Diacylglycerol kinase (rxn10257_c0), EC 2.7.1.107
   ATP + 1,2-Dianteisopentadecanoyl-sn-glycerol ⇌ ADP + 1,2-dianteisopentadecanoyl-sn-glycerol 3-phosphate  (cytosol)
   Genes: BACSA_RS13565

49. 12-methyl-tridecanoyl-ACP:[acyl-carrier-protein] transferase (rxn05455_c0), EC 2.3.1.0
   CoA + 2 H+ + 12-methyl-tridecanoyl-ACP ⇌ fa1coa + ACP  (cytosol)
   Genes: BACSA_RS15060

50. isotetradecanoyl-1-acylglycerol-3-phosphate O-acyltransferase (rxn10216_c0), EC 2.3.1.51
   fa1coa + 1-isotetradecanoyl-sn-glycerol 3-phosphate → CoA + H+ + 1,2-diisotetradecanoyl-sn-glycerol 3-phosphate  (cytosol)
   Genes: BACSA_RS01000

51. isotetradecanoyl-phosphatidate cytidylyltransferase (rxn10222_c0), EC 2.7.7.41
   CTP + 1,2-diisotetradecanoyl-sn-glycerol 3-phosphate ⇌ PPi + H+ + CDP-1,2-diisotetradecanoylglycerol  (cytosol)
   Genes: BACSA_RS07435

52. isotetradecanoyl-CDPdiacylglycerol-serine O-phosphatidyltransferase (rxn10228_c0), EC 2.7.8.8
   L-Serine + CDP-1,2-diisotetradecanoylglycerol → CMP + 2 H+ + Diisotetradecanoylphosphatidylserine  (cytosol)
   Genes: BACSA_RS16920

53. isotetradecanoyl-phosphatidylserine decarboxylase (rxn10234_c0), EC 4.1.1.65
   2 H+ + Diisotetradecanoylphosphatidylserine ⇌ CO2 + Diisotetradecanoylphosphatidylethanolamine  (cytosol)
   Genes: BACSA_RS16925

54. isotetradecanoyl-Diacylglycerol kinase (rxn10255_c0), EC 2.7.1.107
   ATP + 1,2-Diisotetradecanoyl-sn-glycerol ⇌ ADP + 1,2-diisotetradecanoyl-sn-glycerol 3-phosphate  (cytosol)
   Genes: BACSA_RS13565

55. 15-methyl-hexa-decanoyl-ACP:[acyl-carrier-protein] transferase (rxn05454_c0), EC 2.3.1.0
   CoA + 2 H+ + 15-methyl-hexa-decanoyl-ACP ⇌ fa11coa + ACP  (cytosol)
   Genes: BACSA_RS15060

56. isoheptadecanoyl-1-acylglycerol-3-phosphate O-acyltransferase (rxn10214_c0), EC 2.3.1.51
   fa11coa + 1-isoheptadecanoyl-sn-glycerol 3-phosphate → CoA + H+ + 1,2-diisoheptadecanoyl-sn-glycerol 3-phosphate  (cytosol)
   Genes: BACSA_RS01000

57. isoheptadecanoyl-Diacylglycerol kinase (rxn10253_c0), EC 2.7.1.107
   ATP + 1,2-Diisoheptadecanoyl-sn-glycerol ⇌ ADP + 1,2-diisoheptadecanoyl-sn-glycerol 3-phosphate  (cytosol)
   Genes: BACSA_RS13565

58. isoheptadecanoyl-phosphatidate cytidylyltransferase (rxn10220_c0), EC 2.7.7.41
   CTP + 1,2-diisoheptadecanoyl-sn-glycerol 3-phosphate ⇌ PPi + H+ + CDP-1,2-diisoheptadecanoylglycerol  (cytosol)
   Genes: BACSA_RS07435

59. isoheptadecanoyl-CDPdiacylglycerol-serine O-phosphatidyltransferase (rxn10226_c0), EC 2.7.8.8
   L-Serine + CDP-1,2-diisoheptadecanoylglycerol → CMP + 2 H+ + Diisoheptadecanoylphosphatidylserine  (cytosol)
   Genes: BACSA_RS16920

60. isoheptadecanoyl-phosphatidylserine decarboxylase (rxn10232_c0), EC 4.1.1.65
   2 H+ + Diisoheptadecanoylphosphatidylserine ⇌ CO2 + Diisoheptadecanoylphosphatidylethanolamine  (cytosol)
   Genes: BACSA_RS16925

61. isoheptadecanoyl-CDPdiacylglycerol:sn-glycerol-3-phosphate 3-phosphatidyltransferase (rxn10259_c0), EC 2.7.8.5
   Glycerol-3-phosphate + CDP-1,2-diisoheptadecanoylglycerol → CMP + Diisoheptadecanoylphosphatidylglycerophosphate  (cytosol)

62. isoheptadecanoyl-Phosphatidylglycerophosphate phosphohydrolase (rxn10265_c0), EC 3.1.3.27
   H2O + Diisoheptadecanoylphosphatidylglycerophosphate → Phosphate + H+ + Diisoheptadecanoylphosphatidylglycerol  (cytosol)

63. isoheptadecanoyl-glycerol-3-phosphate O-acyltransferase (rxn10205_c0), EC 2.3.1.15
   Glycerol-3-phosphate + fa11coa → CoA + 1-isoheptadecanoyl-sn-glycerol 3-phosphate  (cytosol)

64. 3-methylbutanoyl-CoA:[acyl-carrier-protein] transferase (rxn05383_c0), EC 2.3.1.0
   Isovaleryl-CoA + ACP ⇌ CoA + H+ + isovaleryl-ACP  (cytosol)
   Genes: BACSA_RS15060

65. 3-methylbutanoyl-ACP:malonyl-[acyl-carrier-protein] C-acyltransferase (decarboxylating) (rxn05384_c0), EC 2.3.1.0
   Malonyl-acyl-carrierprotein- + isovaleryl-ACP → CO2 + ACP + 5-methyl-3-oxo-hexanoyl-ACP  (cytosol)
   Genes: BACSA_RS11175 and BACSA_RS13685

66. 5-methyl-3-oxo-hexanoyl-ACP:NADP+ oxidoreductase (rxn05385_c0), EC 1.1.1.0
   NADPH + H+ + 5-methyl-3-oxo-hexanoyl-ACP ⇌ NADP + 5-methyl-3-hydroxy-hexanoyl-ACP  (cytosol)
   Genes: BACSA_RS14970 and BACSA_RS09650 and BACSA_RS17415 and BACSA_RS16550

67. 5-methyl-3-hydroxy-hexanoyl-ACP hydro-lyase (rxn05386_c0), EC 4.2.1.0
   5-methyl-3-hydroxy-hexanoyl-ACP → H2O + 5-methyl-trans-hex-2-enoyl-ACP  (cytosol)

68. 5-methyl-trans-hex-2-enoyl-ACP:NAD+ oxidoreductase (A-specific) (rxn05439_c0), EC 1.3.1.0
   NADH + H+ + 5-methyl-trans-hex-2-enoyl-ACP → NAD + 5-methyl-hexanoyl-ACP  (cytosol)
   Genes: BACSA_RS08265

69. 5-methyl-hexanoyl-ACP:malonyl-[acyl-carrier-protein] C-acyltransferase (decarboxylating) (rxn05388_c0), EC 2.3.1.0
   Malonyl-acyl-carrierprotein- + 5-methyl-hexanoyl-ACP → CO2 + ACP + 7-methyl-3-oxo-octanoyl-ACP  (cytosol)
   Genes: BACSA_RS11175 and BACSA_RS13685

70. 7-methyl-3-oxo-octanoyl-ACP:NADP+ oxidoreductase (rxn05389_c0), EC 1.1.1.0
   NADPH + H+ + 7-methyl-3-oxo-octanoyl-ACP ⇌ NADP + 7-methyl-3-hydroxy-octanoyl-ACP  (cytosol)
   Genes: BACSA_RS17415 and BACSA_RS09650 and BACSA_RS14970 and BACSA_RS16550

71. 7-methyl-3-hydroxy-octanoyl-ACP hydro-lyase (rxn05390_c0), EC 4.2.1.0
   7-methyl-3-hydroxy-octanoyl-ACP → H2O + 7-methyl-trans-oct-2-enoyl-ACP  (cytosol)

72. 7-methyl-trans-oct-2-enoyl-ACP:NAD+ oxidoreductase (A-specific) (rxn05440_c0), EC 1.3.1.0
   NADH + H+ + 7-methyl-trans-oct-2-enoyl-ACP → NAD + 7-methyl-octanoyl-ACP  (cytosol)
   Genes: BACSA_RS08265

73. 7-methyl-octanoyl-ACP:malonyl-[acyl-carrier-protein] C-acyltransferase (decarboxylating) (rxn05392_c0), EC 2.3.1.0
   Malonyl-acyl-carrierprotein- + 7-methyl-octanoyl-ACP → CO2 + ACP + 9-methyl-3-oxo-decanoyl-ACP  (cytosol)
   Genes: BACSA_RS11175 and BACSA_RS13685

74. 9-methyl-3-oxo-decanoyl-ACP:NADP+ oxidoreductase (rxn05393_c0), EC 1.1.1.0
   NADPH + H+ + 9-methyl-3-oxo-decanoyl-ACP ⇌ NADP + 9-methyl-3-hydroxy-decanoyl-ACP  (cytosol)
   Genes: BACSA_RS17415 and BACSA_RS09650 and BACSA_RS14970 and BACSA_RS16550

75. 9-methyl-3-hydroxy-decanoyl-ACP hydro-lyase (rxn05394_c0), EC 4.2.1.0
   9-methyl-3-hydroxy-decanoyl-ACP → H2O + 9-methyl-trans-dec-2-enoyl-ACP  (cytosol)

76. 9-methyl-trans-dec-2-enoyl-ACP:NAD+ oxidoreductase (A-specific) (rxn05441_c0), EC 1.3.1.0
   NADH + H+ + 9-methyl-trans-dec-2-enoyl-ACP → NAD + 9-methyl-decanoyl-ACP  (cytosol)
   Genes: BACSA_RS08265

77. 9-methyl-decanoyl-ACP:malonyl-[acyl-carrier-protein] C-acyltransferase (decarboxylating) (rxn05396_c0), EC 2.3.1.0
   Malonyl-acyl-carrierprotein- + 9-methyl-decanoyl-ACP → CO2 + ACP + 11-methyl-3-oxo-dodecanoyl-ACP  (cytosol)
   Genes: BACSA_RS11175 and BACSA_RS13685

78. 11-methyl-3-oxo-dodecanoyl-ACP:NADP+ oxidoreductase (rxn05397_c0), EC 1.1.1.0
   NADPH + H+ + 11-methyl-3-oxo-dodecanoyl-ACP ⇌ NADP + 11-methyl-3-hydroxy-dodecanoyl-ACP  (cytosol)
   Genes: BACSA_RS14970 and BACSA_RS09650 and BACSA_RS17415 and BACSA_RS16550

79. 11-methyl-3-hydroxy-dodecanoyl-ACP hydro-lyase (rxn05398_c0), EC 4.2.1.0
   11-methyl-3-hydroxy-dodecanoyl-ACP → H2O + 11-methyl-trans-dodec-2-enoyl-ACP  (cytosol)

80. 11-methyl-trans-dodec-2-enoyl-ACP:NAD+ oxidoreductase (A-specific) (rxn05442_c0), EC 1.3.1.0
   NADH + H+ + 11-methyl-trans-dodec-2-enoyl-ACP → NAD + 11-methyl-dodecanoyl-ACP  (cytosol)
   Genes: BACSA_RS08265

81. 11-methyl-dodecanoyl-ACP:malonyl-[acyl-carrier-protein] C-acyltransferase (decarboxylating) (rxn05400_c0), EC 2.3.1.0
   Malonyl-acyl-carrierprotein- + 11-methyl-dodecanoyl-ACP → CO2 + ACP + 13-methyl-3-oxo-tetra-decanoyl-ACP  (cytosol)
   Genes: BACSA_RS11175 and BACSA_RS13685

82. 13-methyl-3-oxo-tetra-decanoyl-ACP:NADP+ oxidoreductase (rxn05401_c0), EC 1.1.1.0
   NADPH + H+ + 13-methyl-3-oxo-tetra-decanoyl-ACP ⇌ NADP + 13-methyl-3-hydroxy-tetra-decanoyl-ACP  (cytosol)
   Genes: BACSA_RS14970 and BACSA_RS09650 and BACSA_RS17415 and BACSA_RS16550

83. 13-methyl-3-hydroxy-tetra-decanoyl-ACP hydro-lyase (rxn05402_c0), EC 4.2.1.0
   13-methyl-3-hydroxy-tetra-decanoyl-ACP → H2O + 13-methyl-trans-tetra-dec-2-enoyl-ACP  (cytosol)

84. 13-methyl-trans-tetra-dec-2-enoyl-ACP:NAD+ oxidoreductase (A-specific) (rxn05443_c0), EC 1.3.1.0
   NADH + H+ + 13-methyl-trans-tetra-dec-2-enoyl-ACP → NAD + 13-methyl-tetra-decanoyl-ACP  (cytosol)
   Genes: BACSA_RS08265

85. 13-methyl-tetra-decanoyl-ACP:malonyl-[acyl-carrier-protein] C-acyltransferase (decarboxylating) (rxn05404_c0), EC 2.3.1.0
   Malonyl-acyl-carrierprotein- + 13-methyl-tetra-decanoyl-ACP → CO2 + ACP + 15-methyl-3-oxo-hexa-decanoyl-ACP  (cytosol)
   Genes: BACSA_RS11175 and BACSA_RS13685

86. 15-methyl-3-oxo-hexa-decanoyl-ACP:NADP+ oxidoreductase (rxn05405_c0), EC 1.1.1.0
   NADPH + H+ + 15-methyl-3-oxo-hexa-decanoyl-ACP ⇌ NADP + 15-methyl-3-hydroxy-hexa-decanoyl-ACP  (cytosol)
   Genes: BACSA_RS17415 and BACSA_RS09650 and BACSA_RS14970 and BACSA_RS16550

87. 15-methyl-3-hydroxy-hexa-decanoyl-ACP hydro-lyase (rxn05406_c0), EC 4.2.1.0
   15-methyl-3-hydroxy-hexa-decanoyl-ACP → H2O + 15-methyl-trans-hexa-dec-2-enoyl-ACP  (cytosol)

88. 15-methyl-trans-hexa-dec-2-enoyl-ACP:NAD+ oxidoreductase (A-specific) (rxn05444_c0), EC 1.3.1.0
   NADH + H+ + 15-methyl-trans-hexa-dec-2-enoyl-ACP → NAD + 15-methyl-hexa-decanoyl-ACP  (cytosol)
   Genes: BACSA_RS08265

89. 4-methyl-3-oxo-pentanoyl-ACP:NADP+ oxidoreductase (rxn05410_c0), EC 1.1.1.0
   NADPH + H+ + 4-methyl-3-oxo-pentanoyl-ACP ⇌ NADP + 4-methyl-3-hydroxy-pentanoyl-ACP  (cytosol)
   Genes: BACSA_RS17415 and BACSA_RS09650 and BACSA_RS14970 and BACSA_RS16550

90. 4-methyl-3-oxo-hexanoyl-ACP:NADP+ oxidoreductase (rxn05360_c0), EC 1.1.1.0
   NADPH + H+ + 4-methyl-3-oxo-hexanoyl-ACP ⇌ NADP + 4-methyl-3-hydroxy-hexanoyl-ACP  (cytosol)
   Genes: BACSA_RS14970 and BACSA_RS09650 and BACSA_RS17415 and BACSA_RS16550

91. 4-methyl-3-hydroxy-hexanoyl-ACP hydro-lyase (rxn05361_c0), EC 4.2.1.0
   4-methyl-3-hydroxy-hexanoyl-ACP → H2O + 4-methyl-trans-hex-2-enoyl-ACP  (cytosol)

92. 4-methyl-trans-hex-2-enoyl-ACP:NAD+ oxidoreductase (A-specific) (rxn05433_c0), EC 1.3.1.0
   NADH + H+ + 4-methyl-trans-hex-2-enoyl-ACP → NAD + 4-methyl-hexanoyl-ACP  (cytosol)
   Genes: BACSA_RS08265

93. 4-methyl-hexanoyl-ACP:malonyl-[acyl-carrier-protein] C-acyltransferase (decarboxylating) (rxn05363_c0), EC 2.3.1.0
   Malonyl-acyl-carrierprotein- + 4-methyl-hexanoyl-ACP → CO2 + ACP + 6-methyl-3-oxo-octanoyl-ACP  (cytosol)
   Genes: BACSA_RS11175 and BACSA_RS13685

94. 6-methyl-3-oxo-octanoyl-ACP:NADP+ oxidoreductase (rxn05364_c0), EC 1.1.1.0
   NADPH + H+ + 6-methyl-3-oxo-octanoyl-ACP ⇌ NADP + 6-methyl-3-hydroxy-octanoyl-ACP  (cytosol)
   Genes: BACSA_RS14970 and BACSA_RS09650 and BACSA_RS17415 and BACSA_RS16550

95. 6-methyl-3-hydroxy-octanoyl-ACP hydro-lyase (rxn05365_c0), EC 4.2.1.0
   6-methyl-3-hydroxy-octanoyl-ACP → H2O + 6-methyl-trans-oct-2-enoyl-ACP  (cytosol)

96. 6-methyl-trans-oct-2-enoyl-ACP:NAD+ oxidoreductase (A-specific) (rxn05434_c0), EC 1.3.1.0
   NADH + H+ + 6-methyl-trans-oct-2-enoyl-ACP → NAD + 6-methyl-octanoyl-ACP  (cytosol)
   Genes: BACSA_RS08265

97. 6-methyl-octanoyl-ACP:malonyl-[acyl-carrier-protein] C-acyltransferase (decarboxylating) (rxn05367_c0), EC 2.3.1.0
   Malonyl-acyl-carrierprotein- + 6-methyl-octanoyl-ACP → CO2 + ACP + 8-methyl-3-oxo-decanoyl-ACP  (cytosol)
   Genes: BACSA_RS11175 and BACSA_RS13685

98. 8-methyl-3-oxo-decanoyl-ACP:NADP+ oxidoreductase (rxn05368_c0), EC 1.1.1.0
   NADPH + H+ + 8-methyl-3-oxo-decanoyl-ACP ⇌ NADP + 8-methyl-3-hydroxy-decanoyl-ACP  (cytosol)
   Genes: BACSA_RS14970 and BACSA_RS09650 and BACSA_RS17415 and BACSA_RS16550

99. 8-methyl-3-hydroxy-decanoyl-ACP hydro-lyase (rxn05369_c0), EC 4.2.1.0
   8-methyl-3-hydroxy-decanoyl-ACP → H2O + 8-methyl-trans-dec-2-enoyl-ACP  (cytosol)

100. 8-methyl-trans-dec-2-enoyl-ACP:NAD+ oxidoreductase (A-specific) (rxn05435_c0), EC 1.3.1.0
   NADH + H+ + 8-methyl-trans-dec-2-enoyl-ACP → NAD + 8-methyl-decanoyl-ACP  (cytosol)
   Genes: BACSA_RS08265

101. 8-methyl-decanoyl-ACP:malonyl-[acyl-carrier-protein] C-acyltransferase (decarboxylating) (rxn05371_c0), EC 2.3.1.0
   Malonyl-acyl-carrierprotein- + 8-methyl-decanoyl-ACP → CO2 + ACP + 10-methyl-3-oxo-dodecanoyl-ACP  (cytosol)
   Genes: BACSA_RS11175 and BACSA_RS13685

102. 10-methyl-3-oxo-dodecanoyl-ACP:NADP+ oxidoreductase (rxn05372_c0), EC 1.1.1.0
   NADPH + H+ + 10-methyl-3-oxo-dodecanoyl-ACP ⇌ NADP + 10-methyl-3-hydroxy-dodecanoyl-ACP  (cytosol)
   Genes: BACSA_RS14970 and BACSA_RS09650 and BACSA_RS17415 and BACSA_RS16550

103. 10-methyl-3-hydroxy-dodecanoyl-ACP hydro-lyase (rxn05373_c0), EC 4.2.1.0
   10-methyl-3-hydroxy-dodecanoyl-ACP → H2O + 10-methyl-trans-dodec-2-enoyl-ACP  (cytosol)

104. 10-methyl-trans-dodec-2-enoyl-ACP:NAD+ oxidoreductase (A-specific) (rxn05436_c0), EC 1.3.1.0
   NADH + H+ + 10-methyl-trans-dodec-2-enoyl-ACP → NAD + 10-methyl-dodecanoyl-ACP  (cytosol)
   Genes: BACSA_RS08265

105. 10-methyl-dodecanoyl-ACP:malonyl-[acyl-carrier-protein] C-acyltransferase (decarboxylating) (rxn05375_c0), EC 2.3.1.0
   Malonyl-acyl-carrierprotein- + 10-methyl-dodecanoyl-ACP → CO2 + ACP + 12-methyl-3-oxo-tetra-decanoyl-ACP  (cytosol)
   Genes: BACSA_RS11175 and BACSA_RS13685